LR_RA_Cellulose (itsamit/BovineGut): Polycyclic aromatic hydrocarbon degradation
Organism: an organism or community that the file does not name
4 reactions and 2 genes.
The model file names no subsystems; reactions are grouped by the subsystem or pathway that their identifiers have in BiGG, VMH, KEGG or MetaCyc, so a group may be only a fragment of its pathway.

- 1-Hydroxy-2-naphthaldehyde + H2O + NAD <=> 1-Hydroxy-2-naphthoate + NADH + 2 H+ in the c0ra. rxn03921 (EC 1.2.1.-), encoded by fig|6666666.1104744.peg.2404.
- o-Formylbenzoic acid + H2O + NAD <=> Phthalate + NADH + 2 H+ in the c0ra. 2 formylbenzoate NAD plus oxidoreductase (EC 1.2.1.78), encoded by fig|6666666.1104744.peg.2404.
- 1-Hydroxy-2-naphthaldehyde + H2O + NAD <=> 1-Hydroxy-2-naphthoate + NADH + 2 H+ in the c0lr. rxn03921 (EC 1.2.1.-), encoded by fig|6666666.1104740.peg.1033.
- o-Formylbenzoic acid + H2O + NAD <=> Phthalate + NADH + 2 H+ in the c0lr. 2 formylbenzoate NAD plus oxidoreductase (EC 1.2.1.78), encoded by fig|6666666.1104740.peg.1033.

Genes: fig|6666666.1104744.peg.2404, fig|6666666.1104740.peg.1033